# D-Amino acid metabolism - Polaromonas sp. SP1
KEGG pathway pos00470
Organism: Polaromonas sp. SP1 (Prokaryotes > Bacteria > Betaproteobacteria > Polaromonas)
Derived from the reference map by orthology, which does not show that the pathway is active here.
Class: Metabolism > Metabolism of other amino acids

Reactions:
D-Ornithine <=> 5-Amino-2-oxopentanoic acid. D-Ornithine + 2-Oxo acid <=> 5-Amino-2-oxopentanoic acid + D-Amino acid (R02459, EC 2.6.1.21). Catalysed by D-alanine transaminase: DT070_05115.
D-Arginine <=> 5-Guanidino-2-oxopentanoate. D-Arginine + 2-Oxo acid <=> 5-Guanidino-2-oxopentanoate + D-Amino acid (R02924, EC 2.6.1.21). Catalysed by D-alanine transaminase: DT070_05115.
L-Alanine <=> D-Alanine (R00401, EC 5.1.1.1). Catalysed by alanine racemase: alr (DT070_05830).
D-Alanine <=> Pyruvate. D-Alanine + 2-Oxoglutarate <=> Pyruvate + D-Glutamate (R01148, EC 2.6.1.21). Catalysed by D-alanine transaminase: DT070_05115.
D-Alanine => D-Alanyl-D-alanine. ATP + 2 D-Alanine <=> ADP + Orthophosphate + D-Alanyl-D-alanine (R01150, EC 6.3.2.4). Catalysed by D-alanine-D-alanine ligase: DT070_02895.
D-Alanine <=> Pyruvate. D-Amino acid + Pyruvate <=> 2-Oxo acid + D-Alanine (R01344, EC 2.6.1.21). Catalysed by D-alanine transaminase: DT070_05115.
L-Aspartate <=> D-Aspartate (R00491, EC 5.1.1.13). Catalysed by aspartate racemase: DT070_19635, DT070_19980.
D-Glutamine => D-Glutamate. D-Glutamine + H2O <=> D-Glutamate + Ammonia (R01579, EC 3.5.1.38). Catalysed by glutamin-(asparagin-)ase: DT070_09140.
D-Glutamate => UDP-N-acetylmuramoyl-L-alanyl-D-glutamate. ATP + UDP-N-acetylmuramoyl-L-alanine + D-Glutamate <=> ADP + Orthophosphate + UDP-N-acetylmuramoyl-L-alanyl-D-glutamate (R02783, EC 6.3.2.9). Catalysed by UDP-N-acetylmuramoylalanine--D-glutamate ligase: DT070_02915.
L-Glutamate <=> D-Glutamate (R00260, EC 5.1.1.3). Catalysed by glutamate racemase: murI (DT070_19825).
D-Phenylalanine => Phenylpyruvate. D-Phenylalanine + H2O + Quinone <=> Phenylpyruvate + Ammonia + Hydroquinone (R01374, EC 1.4.5.1). Catalysed by D-amino-acid dehydrogenase: DT070_05390, DT070_06260, DT070_18590, DT070_19990.
D-Phenylalanine <=> Phenylpyruvate. D-Phenylalanine + 2-Oxoglutarate <=> Phenylpyruvate + D-Glutamate (R01582, EC 2.6.1.21). Catalysed by D-alanine transaminase: DT070_05115.
D-Cysteine => Pyruvate. D-Cysteine + H2O <=> Hydrogen sulfide + Ammonia + Pyruvate (R01874, EC 4.4.1.15). Catalysed by D-cysteine desulfhydrase: DT070_19405.
D-Threonine <=> Acetaldehyde + Glycine. D-Threonine <=> Glycine + Acetaldehyde (R08195, EC 4.1.2.42). Catalysed by D-threonine aldolase: DT070_09565.
LL-2,6-Diaminoheptanedioate <=> meso-2,6-Diaminoheptanedioate (R02735, EC 5.1.1.7). Catalysed by diaminopimelate epimerase: DT070_02990.
meso-2,6-Diaminoheptanedioate => L-Lysine. meso-2,6-Diaminoheptanedioate <=> L-Lysine + CO2 (R00451, EC 4.1.1.20). Catalysed by diaminopimelate decarboxylase: lysA (DT070_10195).
D-Lysine => 6-Amino-2-oxohexanoate. D-Lysine + 2-Oxo acid <=> 6-Amino-2-oxohexanoate + D-Amino acid (R02851, EC 2.6.1.21). Catalysed by D-alanine transaminase: DT070_05115.

Compounds on the reference map, across all species:
Pyruvate; L-Glutamate; 2-Oxoglutarate; Oxaloacetate; Glycine; L-Alanine; L-Lysine; L-Aspartate; L-Arginine; L-Glutamine; L-Serine; L-Methionine; L-Ornithine; L-Phenylalanine; Acetaldehyde; L-Cysteine; D-Alanine; Putrescine; L-Histidine; L-Proline; Phenylpyruvate; L-Threonine; D-Glutamate; D-Aspartate; 5-Aminopentanoate; 2,5-Dioxopentanoate; D-Ornithine; N-Acetyl-L-glutamate; LL-2,6-Diaminoheptanedioate; meso-2,6-Diaminoheptanedioate; UDP-N-acetylmuramoyl-L-alanyl-D-glutamate; D-Lysine; D-Serine; D-Proline; D-Arginine; D-Cysteine; D-Glutamine; D-Threonine; D-Methionine; D-Alanyl-D-alanine; 5-Amino-2-oxopentanoic acid; Hydroxyproline; 4-Methylthio-2-oxobutanoic acid; Bacitracin; Cadaverine; D-Lombricine; 5-Oxo-D-proline; D-Phenylalanine; N-Phospho-D-lombricine; 6-Amino-2-oxohexanoate; 2-Amino-4-oxopentanoic acid; cis-4-Hydroxy-D-proline; 1-Pyrroline-2-carboxylate; 5-Guanidino-2-oxopentanoate; 5-D-Glutamyl-D-glutamyl-peptide; (2R,4S)-2,4-Diaminopentanoate; O-D-Alanyl-poly(ribitol phosphate); 1-Pyrroline-4-hydroxy-2-carboxylate; D-Alanyl-alanyl-poly(glycerolphosphate); (2R,5S)-2,5-Diaminohexanoate; N-Acetyl-D-phenylalanine; 2-Amino-5-oxohexanoate; Linatine; 2-Oxo-4-hydroxy-5-aminovalerate; Pyrrole-2-carboxylate; D-Histidine; Staphylopine; (2S)-2-Amino-4-{[(1R)-1-carboxy-2-(1H-imidazol-4-yl)ethyl]amino}butanoate; N-Acetyl-D-glutamate

Related pathways:
Glycolysis / Gluconeogenesis; Citrate cycle (TCA cycle); Alanine, aspartate and glutamate metabolism; Glycine, serine and threonine metabolism; Cysteine and methionine metabolism; Lysine biosynthesis; Lysine degradation; Arginine and proline metabolism; Histidine metabolism; Phenylalanine metabolism; Peptidoglycan biosynthesis; Pyruvate metabolism
